D-Glutamine and D-glutamate metabolism in Pseudomonas aeruginosa
Subsystem of Pseudomonas_aeruginosa_T52373_SEED_model (liaochen1988/Source_code_for_Pseudomonas_Metabolomics_Paper), a genome-scale metabolic model of Pseudomonas aeruginosa. It holds 4 reactions and 4 genes.
The model file names no subsystems; reactions are grouped by the subsystem or pathway that their identifiers have in BiGG, VMH, KEGG or MetaCyc, so a group may be only a fragment of its pathway.

1. glutamate racemase (rxn00193_c0), EC 5.1.1.3
   L-Glutamate ⇌ D-Glutamate  (cytosol_0)
   Genes: fig|287.6632.peg.4956 or fig|287.6632.peg.5620

2. D glutamate hydro lyase cyclizing 5 oxo D proline forming (rxn01157_c0), EC 4.2.1.48
   D-Glutamate ⇌ H2O + 5-Oxo-D-proline  (cytosol_0)
   Genes: fig|287.6632.peg.1839 or fig|287.6632.peg.1512

3. UDP-N-acetylmuramoyl-L-alanine:D-glutamate ligase(ADP-forming) (rxn02008_c0), EC 6.3.2.9
   UDP-N-acetylmuramoyl-L-alanine + D-Glutamate + ATP → H+ + ADP + Phosphate + UDP-N-acetylmuramoyl-L-alanyl-D-glutamate  (cytosol_0)
   Genes: unknown gene

4. UDP-N-acetylmuramate:L-alanine ligase (ADP-forming) (rxn02286_c0), EC 6.3.2.8
   ATP + UDP-MurNAc + L-Alanine → Phosphate + ADP + H+ + UDP-N-acetylmuramoyl-L-alanine  (cytosol_0)
   Genes: unknown gene